BPE_RA1 (Devlin-Moyer/macaw): Vitamin B6 metabolism
Organism: an organism or community that the file does not name
13 reactions and 8 genes.

reaction | equation | compartment | EC | gene rule | PMID
Pyridoxamine:oxygen oxidoreductase (deaminating) | H2O + Oxygen + Pyridoxamine <=> Ammonia + Hydrogen peroxide + Pyridoxal | system | 1.4.3.5 | BP3251 | -
ATP:pyridoxal 5'-phosphotransferase | ATP + Pyridoxal <=> ADP + Pyridoxal phosphate | system | 2.7.1.35 | BP1321 | -
Pyridoxamine-5'-phosphate:oxygen oxidoreductase (deaminating) | H2O + Oxygen + Pyridoxamine phosphate <=> Ammonia + Pyridoxal phosphate + Hydrogen peroxide | system | 1.4.3.5 | BP3251 | -
Pyridoxine 5-phosphate:oxygen oxidoreductase | Oxygen + Pyridoxine phosphate <=> Pyridoxal phosphate + Hydrogen peroxide | system | 1.4.3.5 | BP3251 | -
pyridoxine:oxygen oxidoreductase (deaminating) | Oxygen + Pyridoxine <=> Hydrogen peroxide + Pyridoxal | system | 1.1.3.12, 1.4.3.5 | BP3251 | -
D-erythrose 4-phosphate:NAD+ oxidoreductase | H2O + NAD+ + D-Erythrose 4-phosphate <=> NADH + H+ + 4-Phospho-D-erythronate | system | 1.2.1.72 | BP1000 | -
ATP:pyridoxine 5'-phosphotransferase | ATP + Pyridoxine <=> ADP + Pyridoxine phosphate | system | 2.7.1.35 | BP1321 | -
pyridoxine 5'-phosphate synthase | 1-Deoxy-D-xylulose 5-phosphate + 3-Amino-2-oxopropyl phosphate <=> 2 H2O + Orthophosphate + Pyridoxine phosphate | system | 2.6.99.2 | BP2078 | -
ATP:pyridoxal 5'-phosphotransferase | ATP + Pyridoxamine <=> ADP + Pyridoxamine phosphate | system | 2.7.1.35 | BP1321 | -
O-Phospho-4-hydroxy-L-threonine:2-oxoglutarate aminotransferase | 2-Oxoglutarate + O-Phospho-4-hydroxy-L-threonine <=> L-Glutamate + 2-Oxo-3-hydroxy-4-phosphobutanoate | system | 2.6.1.52 | BP0945 | -
O-Phospho-4-hydroxy-L-threonine phospho-lyase (adding water) | H2O + O-Phospho-4-hydroxy-L-threonine => Orthophosphate + 4-Hydroxy-L-threonine | system | 4.2.3.1 | BP2783 | -
NAD-dependent threonine 4-phosphate dehydrogenase | NAD+ + O-Phospho-4-hydroxy-L-threonine <=> NADH + H+ + 2-Amino-3-oxo-4-phosphonooxybutyrate | system | 1.1.1.262 | BP2789 or BP1813 | -
rxn05116 | 2-Amino-3-oxo-4-phosphonooxybutyrate <=> CO2 + 3-Amino-2-oxopropyl phosphate | system | 1.1.1.262 | BP2789 or BP1813 | -